Zeatin biosynthesis in Streptomyces venezuelae (strain ATCC 10712 / CBS 650.69 / DSM 40230 / JCM 4526 / NBRC 13096 / PD 04745)
Subsystem of Path2Models BMID000000142204, a genome-scale metabolic model of Streptomyces venezuelae (strain ATCC 10712 / CBS 650.69 / DSM 40230 / JCM 4526 / NBRC 13096 / PD 04745). It holds 1 reaction and 1 gene.
The model assigns no subsystems; reactions are grouped by the KEGG pathway of their KEGG reaction, so a group may be only a fragment of its pathway. Arrows are two-way because the pipeline did not curate directions.

1. delta2-isopentenyl-diphosphate:tRNA isopentenyltransferase (MNXR59223_i), EC 2.5.1.75, 2.5.1.8
   Dimethylallyl diphosphate + polynucleotide <-> diphosphate(3-) + tRNA containing 6-isopentenyladenosine  (intracellular)
   Genes: SVEN_5466